272831.7 (emmamglass/PATHGENN): Methane metabolism
Organism: Neisseria meningitidis FAM18
7 reactions and 9 genes.
The model file names no subsystems; reactions are grouped by the subsystem or pathway that their identifiers have in BiGG, VMH, KEGG or MetaCyc, so a group may be only a fragment of its pathway.
Gene identifiers with a prefix, such as nmd:NMBG2136_0351, appear to be sequence matches in KEGG and can belong to other species.

1. Fructose-Bisphosphate Aldolase, Putative, EC 4.1.2.13
   Glycerone-phosphate + Glyceraldehyde3-phosphate <-> D-fructose-1,6-bisphosphate  (cytosol)
   Genes: nmd:NMBG2136_0351

2. Fructose-1,6-Bisphosphatase, Putative / D-Fructose-1,6-Bisphosphate 1-Phosphohydrolase, Putative / Fbpase, Putative, EC 3.1.3.11
   H2O + D-fructose-1,6-bisphosphate <-> Phosphate + D-fructose-6-phosphate  (cytosol)
   Genes: nma:NMA1259

3. rxn07849, EC 1.2.99.5
   Formylmethanofuran + H2O <-> Formate + Methanofuran  (cytosol)
   Genes: has:Halsa_2209 or mhaz:BHR79_08810 or mfo:Metfor_0930

4. Formate dehydrogenase (NADP+), EC 1.17.1.10, 1.2.1.43
   NADP + Formate -> NADPH + CO2  (cytosol)
   Genes: geb:GM18_3695

5. S-FORMYLGLUTATHIONE-HYDROLASE-RXN, EC 3.1.2.12
   S-Formylglutathione + H2O <-> GSH + Formate + H+  (cytosol)
   Genes: nmc:NMC1242

6. 5,10-methylenetetrahydromethanopterin:glycine hydroxymethyltransferase, EC 2.1.2.-, 2.1.2.1
   H4MPT + L-Serine <-> 5,10-Methylenetetrahydromethanopterin + H2O + Glycine  (cytosol)
   Genes: nmp:NMBB_1184

7. RXN-2962, EC 1.-.-.-, 1.1.1.284
   S-(Hydroxymethyl)glutathione + NAD <-> NADH + H+ + S-Formylglutathione  (cytosol)
   Genes: nme:NMB1304